Organism: Mus musculus
Category: Metabolic
Propagated by homology from PW022127

Description:
A triglyceride (TG, triacylglycerol, TAG, or triacylglyceride) is an ester derived from glycerol and three fatty acids. Triglycerides are the main constituents of body fat in humans and other animals, as well as vegetable fat. They are also present in the blood to enable the bidirectional transference of adipose fat and blood glucose from the liver, and are a major component of human skin oils. (Wikipedia) De novo biosynthesis of triglycerides is also known as the phosphatidic acid pathway, and it is mainly associated with the liver and adipose tissue. All membrane-localized enzymes are coloured dark green in the image. First, dihydroxyacetone phosphate (or glycerone phosphate) from glycolysis is used by the cytosolic enzyme glycerol-3-phosphate dehydrogenase [NAD(+)] to synthesize sn-glycerol 3-phosphate. Second, the mitochondrial outer membrane enzyme glycerol-3-phosphate acyltransferase esterifies an acyl-group to the sn-1 position of sn-glycerol 3-phosphate to form 1-acyl-sn-glycerol 3-phosphate (lysophosphatidic acid or LPA). The next three steps are localized to the endoplasmic reticulum membrane. The enzyme 1-acyl-sn-glycerol-3-phosphate acyltransferase converts LPA into phosphatidic acid (1,2-diacyl-sn-glycerol 3-phosphate) by esterifying an acyl-group to the sn-2 position of the glycerol backbone. Next, magnesium-dependent phosphatidate phosphatase catalyzes the conversion of phosphatidic acid into diacylglycerol. Last, the enzyme diacylglycerol O-acyltransferase synthesizes triacylglycerol from diacylglycerol and a fatty acyl-CoA.

Reactions among these elements:
1. Dihydroxyacetone phosphate + NADH => Glycerol 3-phosphate + NAD; enzyme: Glycerol-3-phosphate dehydrogenase [NAD(+)], cytoplasmic (Gpd1)
2. Palmitoleyl-CoA + Glycerol 3-phosphate => Coenzyme A + LysoPA(16:1(9Z)/0:0); enzyme: Glycerol-3-phosphate acyltransferase (Gpam), glycerol-3-phosphate acyltransferase
3. LysoPA(16:1(9Z)/0:0) + Eicosanoyl-CoA => Coenzyme A + PA(16:1(9Z)/20:0); enzyme: 1-Acyl-sn-glycerol-3-phosphate acyltransferase (Agpat2)
4. PA(16:1(9Z)/20:0) + Water => DG(16:1(9Z)/20:0/0:0) + Phosphate; enzyme: Phosphatidate phosphatase (Lpin1)
5. DG(16:1(9Z)/20:0/0:0) + γ-Linolenoyl-CoA => TG(16:1(9Z)/20:0/18:3(6Z,9Z,12Z)) + Coenzyme A; enzyme: Diacylglycerol O-acyltransferase

Proteins:
Glycerol-3-phosphate dehydrogenase [NAD(+)], cytoplasmic (Gpd1, P13707); Glycerol-3-phosphate dehydrogenase [NAD(+)], cytoplasmic (Gpd1, Q5DTS5); Glycerol-3-phosphate acyltransferase; 1-acyl-sn-glycerol-3-phosphate acyltransferase

Genes in the diagram:
Gpam, Agpat1, Lpin1, Dgat1

Metabolites:
Coenzyme A; DG(16:1(9Z)/20:0/0:0); Dihydroxyacetone phosphate; Eicosanoyl-CoA; Glycerol 3-phosphate; Hydrogen Ion; LysoPA(16:1(9Z)/0:0); NAD; NADH; PA(16:1(9Z)/20:0); Palmitoleyl-CoA; Phosphate; TG(16:1(9Z)/20:0/18:3(6Z,9Z,12Z)); Water; γ-Linolenoyl-CoA

Pathway: De Novo Triacylglycerol Biosynthesis TG(16:1(9Z)/20:0/18:3(6Z,9Z,12Z)) (PW136972)